Pentose phosphate pathway in an organism or community that the file does not name
Subsystem of SRR9206453.asm1 (Gibbons-Lab/2021_microbiome_course_data), a genome-scale metabolic model of an organism or community that the file does not name. It holds 12 reactions and 10 genes.
The model file names no subsystems; reactions are grouped by the subsystem or pathway that their identifiers have in BiGG, VMH, KEGG or MetaCyc, so a group may be only a fragment of its pathway.

- D-Glucose 6-phosphate + NADP+ ⇌ 6-phospho-D-glucono-1,5-lactone + H+ + NADPH in the cytosol. Glucose 6-phosphate dehydrogenase (EC 1.1.1.363, 1.1.1.49), no gene assigned. Rhea 15841, 15842; KEGG R00835; MetaNetX MNXR99907.
- 6-phospho-D-glucono-1,5-lactone + H2O → 6-Phospho-D-gluconate + H+ in the cytosol. 6-phosphogluconolactonase (EC 3.1.1.31), encoded by k141_11_56. Rhea 12556, 12557; KEGG R02035; MetaNetX MNXR102539.
- 6-Phospho-D-gluconate → 2-Dehydro-3-deoxy-D-gluconate 6-phosphate + H2O in the cytosol. 6-phosphogluconate dehydratase (EC 4.2.1.12), encoded by k141_20_31. Rhea 17277, 17278; KEGG R02036; MetaNetX MNXR97898.
- 2-Dehydro-3-deoxy-D-gluconate 6-phosphate → Glyceraldehyde 3-phosphate + Pyruvate in the cytosol. 2-dehydro-3-deoxy-phosphogluconate aldolase (EC 4.1.2.14, 4.1.2.55), no gene assigned. Rhea 17089, 17090; KEGG R05605; MetaNetX MNXR97897.
- Glyceraldehyde 3-phosphate + Sedoheptulose 7-phosphate ⇌ D-Erythrose 4-phosphate + D-Fructose 6-phosphate in the cytosol. Transaldolase (EC 2.2.1.2), encoded by k141_47_1. Rhea 17053, 17054; KEGG R01827; MetaNetX MNXR104715.
- Sedoheptulose 1,7-bisphosphate ⇌ Dihydroxyacetone phosphate + D-Erythrose 4-phosphate in the cytosol. Sedoheptulose 1,7-bisphosphate D-glyceraldehyde-3-phosphate-lyase (EC 4.1.2.13), encoded by k141_43_293. Rhea 30167, 30168; KEGG R01829; MetaNetX MNXR99461.
- D-Erythrose 4-phosphate + D-Xylulose 5-phosphate ⇌ D-Fructose 6-phosphate + Glyceraldehyde 3-phosphate in the cytosol. Transketolase (EC 2.2.1.1), encoded by k141_28_40. Rhea 27626, 27627; KEGG R01830; MetaNetX MNXR104869.
- Alpha-D-Ribose 5-phosphate + D-Xylulose 5-phosphate ⇌ Glyceraldehyde 3-phosphate + Sedoheptulose 7-phosphate in the cytosol. Transketolase (EC 2.2.1.1), encoded by k141_28_40. MetaNetX MNXR104868.
- ATP + Sedoheptulose 7-phosphate → ADP + H+ + Sedoheptulose 1,7-bisphosphate in the cytosol. Phosphofructokinase (s7p) (EC 2.7.1.11), encoded by k141_0_85 or k141_33_144. Rhea 31443, 31444; KEGG R01843; MetaNetX MNXR102510.
- D-Glucose 6-phosphate ⇌ Beta D glucose 6 phosphate in the cytosol. Glucose 6 phosphate isomerase (EC 5.1.3.15, 5.3.1.9), encoded by k141_0_188. MetaNetX MNXR99909.
- Alpha-D-Ribose 5-phosphate ⇌ D-Ribulose 5-phosphate in the cytosol. Ribose-5-phosphate isomerase (EC 5.3.1.6), encoded by k141_31_39. MetaNetX MNXR104084.
- D-Ribulose 5-phosphate ⇌ D-Xylulose 5-phosphate in the cytosol. Ribulose 5-phosphate 3-epimerase (EC 5.1.3.1), encoded by k141_31_68. Rhea 13677, 13678; KEGG R01529; MetaNetX MNXR104083.